Path2Models BMID000000142666: Tropane, piperidine and pyridine alkaloid biosynthesis
Organism: Helicobacter pylori HUP-B14
2 reactions and 1 gene.
The model assigns no subsystems; reactions are grouped by the KEGG pathway of their KEGG reaction, so a group may be only a fragment of its pathway. Arrows are two-way because the pipeline did not curate directions.

1. L-Phenylalanine:2-oxoglutarate aminotransferase (MNXR32168_i), EC 2.6.1.1, 2.6.1.24, 2.6.1.42, 2.6.1.5, 2.6.1.57, 2.6.1.58, 2.6.1.60, 2.6.1.7, 2.6.1.9
   2-oxoglutarate + L-phenylalanine <-> keto-phenylpyruvate + L-glutamate  (intracellular)
   Genes: HPB14_03325

2. L-phenylalanine:pyruvate aminotransferase (MNXR8072_i), EC 2.6.1.58
   pyruvate + L-phenylalanine <-> keto-phenylpyruvate + L-alanine zwitterion  (intracellular)
   Genes: HPB14_03325